DF (cumbof/muODE): pyruvate fermentation to (R)-acetoin II
Organism: an organism or community that the file does not name
7 reactions and 2 genes.

1. pyruvate:pyruvate acetaldehydetransferase (decarboxylating) (rxn00003_c0), EC 2.2.1.6
   H+ + 2 Pyruvate => CO2 + ALCTT  (cytosol)
   Genes: CP102279_1_1212 or CP102279_1_1707

2. 2-Acetolactate pyruvate-lyase (carboxylating) (rxn02185_c0), EC 2.2.1.6
   ALCTT + TPP <=> Pyruvate + 2-Hydroxyethyl-ThPP  (cytosol)
   Genes: CP102279_1_1212 or CP102279_1_1707

3. pyruvate:thiamin diphosphate acetaldehydetransferase (decarboxylating) (rxn00011_c0), EC 2.2.1.6
   H+ + Pyruvate + TPP => CO2 + 2-Hydroxyethyl-ThPP  (cytosol)
   Genes: CP102279_1_1212 or CP102279_1_1707

4. (S)-2-Aceto-2-hydroxybutanoate pyruvate-lyase (carboxylating) (rxn03194_c0), EC 2.2.1.6
   2-Hydroxyethyl-ThPP + 2-Oxobutyrate <=> TPP + 2-Aceto-2-hydroxybutanoate  (cytosol)
   Genes: CP102279_1_1212 or CP102279_1_1707

5. (S)-2-Acetolactate pyruvate-lyase (carboxylating) (rxn15491_c0), EC 2.2.1.6
   TPP + (2S)-2-hydroxy-2-methyl-3-oxobutanoate <=> Pyruvate + 2-Hydroxyethyl-ThPP  (cytosol)
   Genes: CP102279_1_1212 or CP102279_1_1707

6. pyruvate:2-oxobutanoate acetaldehydetransferase (decarboxylating) (rxn08043_c0), EC 2.2.1.6
   H+ + Pyruvate + 2-Oxobutyrate => CO2 + 2-Aceto-2-hydroxybutanoate  (cytosol)
   Genes: CP102279_1_1212 or CP102279_1_1707

7. pyruvate:pyruvate acetaldehydetransferase (decarboxylating) (rxn15021_c0), EC 2.2.1.6
   H+ + 2 Pyruvate => CO2 + (2S)-2-hydroxy-2-methyl-3-oxobutanoate  (cytosol)
   Genes: CP102279_1_1212 or CP102279_1_1707

Genes: CP102279_1_1212, CP102279_1_1707